Pathway: Carbapenem biosynthesis - Haemophilus influenzae PittEE (nontypeable)
KEGG pathway hip00332
Organism: Haemophilus influenzae PittEE (nontypeable) (Prokaryotes > Bacteria > other Gammaproteobacteria > Haemophilus)
Genes are placed on KEGG's reference pathway by orthology. The organism may not use every step.
Class: Metabolism > Biosynthesis of other secondary metabolites

Reactions:
* L-Glutamate => L-Glutamyl 5-phosphate. ATP + L-Glutamate <=> ADP + L-Glutamyl 5-phosphate (R00239, EC 2.7.2.11). Catalysed by glutamate 5-kinase: CGSHiEE_07510.
* L-Glutamyl 5-phosphate => L-Glutamate 5-semialdehyde. L-Glutamate 5-semialdehyde + Orthophosphate + NADP+ <=> L-Glutamyl 5-phosphate + NADPH + H+ (R03313, EC 1.2.1.41). Catalysed by glutamate-5-semialdehyde dehydrogenase: CGSHiEE_03940.
